Pentose phosphate pathway in Desulfomicrobium baculatum (strain DSM 4028 / VKM B-1378)
Subsystem of Path2Models BMID000000140392, a genome-scale metabolic model of Desulfomicrobium baculatum (strain DSM 4028 / VKM B-1378). It holds 24 reactions and 48 genes.
The model assigns no subsystems; reactions are grouped by the KEGG pathway of their KEGG reaction, so a group may be only a fragment of its pathway. Arrows are two-way because the pipeline did not curate directions.

1. D-fructose-1,6-bisphosphate D-glyceraldehyde-3-phosphate-lyase (glycerone-phosphate-forming) (MNXR2184_i), EC 4.1.2.13
   D-fructofuranose 1,6-bisphosphate(4-) <-> D-glyceraldehyde 3-phosphate + glycerone phosphate  (intracellular)
   Genes: Dbac_0092 or Dbac_2807 or Dbac_3110 or MetaCyc_GI50_94_MONOMER or MetaCyc_GI50_2868_MONOMER or MetaCyc_GI50_3175_MONOMER

2. 2-deoxy-D-ribose-5-phosphate acetaldehyde-lyase (D-glyceraldehyde-3-phosphate-forming) (MNXR1794_i), EC 4.1.2.4
   D-glyceraldehyde 3-phosphate + acetaldehyde <-> 2-deoxy-D-ribofuranose 5-phosphate(2-)  (intracellular)
   Genes: Dbac_0640 or MetaCyc_GI50_662_MONOMER

3. 2-deoxy-D-ribose 1-phosphate 1,5-phosphomutase (MNXR4396_i), EC 5.4.2.7
   2-deoxy-alpha-D-ribose 1-phosphate(2-) <-> 2-deoxy-D-ribofuranose 5-phosphate(2-)  (intracellular)
   Genes: Dbac_0641 or MetaCyc_GI50_663_MONOMER

4. Sedoheptulose-7-phosphate:D-glyceraldehyde-3-phosphate glycolaldehyde transferase (MNXR56324_i), EC 2.2.1.1
   sedoheptulose 7-phosphate(2-) + D-glyceraldehyde 3-phosphate <-> D-xylulose 5-phosphate(2-) + D-ribose 5-phosphate  (intracellular)
   Genes: Dbac_1865 or MetaCyc_GI50_1907_MONOMER

5. ATP:D-ribose-5-phosphate diphosphotransferase (MNXR55861_i), EC 2.7.6.1
   H(+) + AMP + 5-phosphoribosyl diphosphate <-> ATP + D-ribose 5-phosphate  (intracellular)
   Genes: Dbac_0673 or MetaCyc_GI50_697_MONOMER

6. D-Ribose 1,5-phosphomutase (MNXR55844_i), EC 5.4.2.2, 5.4.2.7
   alpha-D-ribose 1-phosphate(2-) <-> D-ribose 5-phosphate  (intracellular)
   Genes: Dbac_0641 or Dbac_0755 or Dbac_2255 or MetaCyc_GI50_663_MONOMER

7. D-ribose-5-phosphate aldose-ketose-isomerase (MNXR55894_i), EC 5.3.1.20, 5.3.1.6
   D-ribulose 5-phosphate(2-) <-> D-ribose 5-phosphate  (intracellular)
   Genes: Dbac_1864 or MetaCyc_GI50_1906_MONOMER

8. D-Ribulose-5-phosphate 3-epimerase (MNXR4653_i), EC 5.1.3.1
   D-xylulose 5-phosphate(2-) <-> D-ribulose 5-phosphate(2-)  (intracellular)
   Genes: Dbac_2395 or MetaCyc_GI50_2442_MONOMER

9. 6-phospho-D-gluconate:NADP+ 2-oxidoreductase (decarboxylating) (MNXR2793_i), EC 1.1.1.-, 1.1.1.44
   CO(2) + D-ribulose 5-phosphate(2-) + NADPH <-> 6-phosphonatooxy-D-gluconate + NADP(+)  (intracellular)
   Genes: Dbac_0340 or MetaCyc_GI50_357_MONOMER or MetaCyc_GI50_2191_MONOMER

10. 6-Phospho-D-glucono-1,5-lactone lactonohydrolase (MNXR4190_i), EC 3.1.1.31
   H2O + 6-O-phosphono-D-glucono-1,5-lactone <-> H(+) + 6-phosphonatooxy-D-gluconate  (intracellular)
   Genes: Dbac_1157 or MetaCyc_GI50_1191_MONOMER

11. D-glucose-6-phosphate:NADP+ 1-oxidoreductase (MNXR2456_i), EC 1.1.1.49
   H(+) + 6-O-phosphono-D-glucono-1,5-lactone + NADPH <-> NADP(+) + beta-D-glucose 6-phosphate(2-)  (intracellular)
   Genes: Dbac_0184 or MetaCyc_GI50_188_MONOMER

12. alpha-D-Glucose 6-phosphate ketol-isomerase (MNXR6501_i), EC 5.1.3.15, 5.3.1.9
   alpha-D-glucose 6-phosphate(2-) <-> beta-D-glucose 6-phosphate(2-)  (intracellular)
   Genes: Dbac_2986

13. D-glyceraldehyde 3-phosphate:NADP+ oxidoreductase (MNXR6972_i), EC 1.2.1.9
   H2O + NADP(+) + D-glyceraldehyde 3-phosphate <-> 2 H(+) + 3-phospho-D-glycerate + NADPH  (intracellular)
   Genes: Dbac_2001 or Dbac_2007 or Dbac_2054 or Dbac_2150 or Dbac_2323 or Dbac_2970 or Dbac_3328

14. D-Fructose 6-phosphate:D-glyceraldehyde-3-phosphate glycolaldehyde transferase (MNXR35646_i), EC 2.2.1.1
   D-xylulose 5-phosphate(2-) + D-erythrose 4-phosphate(2-) <-> D-glyceraldehyde 3-phosphate + beta-D-fructofuranose 6-phosphate(2-)  (intracellular)
   Genes: Dbac_1865 or MetaCyc_GI50_1907_MONOMER

15. sedoheptulose-7-phosphate:D-glyceraldehyde-3-phosphate glyceronetransferase (MNXR35645_i), EC 2.2.1.2
   D-erythrose 4-phosphate(2-) + beta-D-fructofuranose 6-phosphate(2-) <-> sedoheptulose 7-phosphate(2-) + D-glyceraldehyde 3-phosphate  (intracellular)
   Genes: Dbac_1454 or MetaCyc_GI50_1489_MONOMER

16. D-Xylulose 5-phosphate D-glyceraldehyde-3-phosphate-lyase (adding phosphate; acetyl-phosphate-forming) (MNXR5894_i), EC 4.1.2.22, 4.1.2.9
   H2O + acetyl phosphate(2-) + D-glyceraldehyde 3-phosphate <-> D-xylulose 5-phosphate(2-) + phosphate  (intracellular)
   Genes: Dbac_1358 or MetaCyc_GI50_1393_MONOMER

17. ATP:D-fructose-6-phosphate 1-phosphotransferase (MNXR39694_i), EC 2.7.1.11
   H(+) + D-fructofuranose 1,6-bisphosphate(4-) + ADP <-> ATP + beta-D-fructofuranose 6-phosphate(2-)  (intracellular)
   Genes: Dbac_0531 or Dbac_2129 or Dbac_1136 or Dbac_1866 or MetaCyc_GI50_2174_MONOMER

18. D-Fructose-1,6-bisphosphate 1-phosphohydrolase (MNXR39683_i), EC 3.1.3.11
   H2O + D-fructofuranose 1,6-bisphosphate(4-) <-> beta-D-fructofuranose 6-phosphate(2-) + phosphate  (intracellular)
   Genes: Dbac_1136 or Dbac_1866 or Dbac_0531 or Dbac_2129 or MetaCyc_GI50_1170_MONOMER or MetaCyc_GI50_1908_MONOMER

19. alpha-D-Glucose 6-phosphate ketol-isomerase (MNXR35757_i), EC 5.3.1.9
   beta-D-fructofuranose 6-phosphate(2-) <-> alpha-D-glucose 6-phosphate(2-)  (intracellular)
   Genes: Dbac_2986 or MetaCyc_GI50_3050_MONOMER

20. ADP:D-fructose-6-phosphate 1-phosphotransferase (MNXR39702_i), EC 2.7.1.146
   H(+) + AMP + D-fructofuranose 1,6-bisphosphate(4-) <-> ADP + beta-D-fructofuranose 6-phosphate(2-)  (intracellular)
   Genes: Dbac_0531 or Dbac_1136 or Dbac_1866 or Dbac_2129

21. ATP:ribose-1,5-bisphosphate phosphotransferase (MNXR55872_i), EC 2.7.4.23
   5-phosphoribosyl diphosphate + ADP <-> ATP + alpha-D-ribose 1,5-bisphosphate  (intracellular)
   Genes: Dbac_0820

22. glyceraldehyde ferredoxin oxidoreductase (MNXR18225_i), EC 1.2.7.5
   H(+) + reduced ferredoxin + D-glycerate <-> oxidized ferredoxin + H2O + D-glyceraldehyde  (intracellular)
   Genes: Dbac_2001 or Dbac_2007 or Dbac_2054 or Dbac_2150 or Dbac_2323 or Dbac_2970 or Dbac_3328

23. ATP:2-dehydro-3-deoxy-D-gluconate 6-phosphotransferase (MNXR1485_i), EC 2.7.1.45
   H(+) + 2-dehydro-3-deoxy-6-phosphonato-D-gluconate(3-) + ADP <-> ATP + 2-dehydro-3-deoxy-D-gluconate  (intracellular)

24. D-Glucono-1,5-lactone lactonohydrolase (MNXR5689_i), EC 3.1.1.17
   H2O + D-glucono-1,5-lactone <-> H(+) + D-gluconate  (intracellular)